A KEGG organism pathway
Organism: Heterobasidion irregulare (Eukaryotes > Fungi > Basidiomycetes > Agaricomycetes)
Genes are placed on KEGG's reference pathway by orthology. The organism may not use every step.
Only part of this genome's gene assignments is listed here. (part 1 of 3)

## Reaction sequence 1
1. trans,trans-Farnesyl diphosphate <=> Presqualene diphosphate. 2 trans,trans-Farnesyl diphosphate <=> Diphosphate + Presqualene diphosphate (R00702, EC 2.5.1.21). Catalysed by farnesyl-diphosphate farnesyltransferase: HETIRDRAFT_323009.
2. Presqualene diphosphate <=> Squalene. Presqualene diphosphate + NADPH + H+ <=> Diphosphate + Squalene + NADP+ (R02872, EC 2.5.1.21). Catalysed by farnesyl-diphosphate farnesyltransferase: HETIRDRAFT_323009.
3. Squalene <=> (S)-2,3-Epoxysqualene. Squalene + Oxygen + [Reduced NADPH---hemoprotein reductase] <=> (S)-2,3-Epoxysqualene + [Oxidized NADPH---hemoprotein reductase] + H2O (R02874, EC 1.14.14.17). Catalysed by squalene monooxygenase: HETIRDRAFT_323724.
4. (S)-2,3-Epoxysqualene <=> Lanosterol (R03199, EC 5.4.99.7). Catalysed by lanosterol synthase: HETIRDRAFT_453585.
5. Lanosterol <=> 4,4-Dimethyl-5alpha-cholesta-8,14,24-trien-3beta-ol. Lanosterol + 3 [Reduced NADPH---hemoprotein reductase] + 3 Oxygen <=> 4,4-Dimethyl-5alpha-cholesta-8,14,24-trien-3beta-ol + Formate + 3 [Oxidized NADPH---hemoprotein reductase] + 4 H2O (R05640, EC 1.14.14.154). Catalysed by sterol 14alpha-demethylase: cpm117 (HETIRDRAFT_54612).
6. 4,4-Dimethyl-5alpha-cholesta-8,14,24-trien-3beta-ol <=> 14-Demethyllanosterol. 14-Demethyllanosterol + NADP+ <=> 4,4-Dimethyl-5alpha-cholesta-8,14,24-trien-3beta-ol + NADPH + H+ (R05639, EC 1.3.1.70). Catalysed by Delta14-sterol reductase: HETIRDRAFT_318728.
7. 14-Demethyllanosterol <=> 4alpha-Methylzymosterol-4-carboxylate. 14-Demethyllanosterol + 6 Ferrocytochrome b5 + 3 Oxygen + 6 H+ <=> 4alpha-Methylzymosterol-4-carboxylate + 6 Ferricytochrome b5 + 4 H2O (R07509, EC 1.14.18.9). Catalysed by methylsterol monooxygenase: smo1 (HETIRDRAFT_148092).
8. 4alpha-Methylzymosterol-4-carboxylate <=> 3-Keto-4-methylzymosterol. 4alpha-Methylzymosterol-4-carboxylate + NADP+ <=> 3-Keto-4-methylzymosterol + NADPH + H+ + CO2 (R07494, EC 1.1.1.170). Catalysed by sterol-4alpha-carboxylate 3-dehydrogenase (decarboxylating): HETIRDRAFT_475223.
9. 3-Keto-4-methylzymosterol <=> 4alpha-Methylzymosterol. 3-Keto-4-methylzymosterol + NADPH + H+ <=> 4alpha-Methylzymosterol + NADP+ (R07495, EC 1.1.1.270). Catalysed by 3-keto steroid reductase: HETIRDRAFT_312795.
10. 4alpha-Methylzymosterol <=> 4alpha-Carboxy-5alpha-cholesta-8,24-dien-3beta-ol. 4alpha-Methylzymosterol + 6 Ferrocytochrome b5 + 3 Oxygen + 6 H+ <=> 4alpha-Carboxy-5alpha-cholesta-8,24-dien-3beta-ol + 6 Ferricytochrome b5 + 4 H2O (R12403, EC 1.14.18.9). Catalysed by methylsterol monooxygenase: smo1.
11. 4alpha-Carboxy-5alpha-cholesta-8,24-dien-3beta-ol <=> Zymosterone. 4alpha-Carboxy-5alpha-cholesta-8,24-dien-3beta-ol + NADP+ <=> Zymosterone + NADPH + H+ + CO2 (R12404, EC 1.1.1.170). Catalysed by sterol-4alpha-carboxylate 3-dehydrogenase (decarboxylating): HETIRDRAFT_475223.
12. Zymosterone <=> Zymosterol. Zymosterone + NADPH + H+ <=> Zymosterol + NADP+ (R12405, EC 1.1.1.270). Catalysed by 3-keto steroid reductase: HETIRDRAFT_312795.
13. Zymosterol <=> Fecosterol. S-Adenosyl-L-methionine + Zymosterol <=> S-Adenosyl-L-homocysteine + Fecosterol (R04427, EC 2.1.1.41). Catalysed by sterol 24-C-methyltransferase: HETIRDRAFT_388200.
14. Fecosterol <=> Episterol (R07497). Catalysed by C-8 sterol isomerase: HETIRDRAFT_107535.
15. Episterol <=> 5-Dehydroepisterol. Episterol + 2 Ferrocytochrome b5 + Oxygen + 2 H+ <=> 5-Dehydroepisterol + 2 Ferricytochrome b5 + 2 H2O (R07491, EC 1.14.19.20). Catalysed by Delta7-sterol 5-desaturase: HETIRDRAFT_314892.
16. 5-Dehydroepisterol <=> Ergosta-5,7,22,24(28)-tetraen-3beta-ol. 5-Dehydroepisterol + NADPH + H+ + Oxygen <=> Ergosta-5,7,22,24(28)-tetraen-3beta-ol + NADP+ + 2 H2O (R07506, EC 1.14.19.41). Catalysed by sterol 22-desaturase: cpm111 (HETIRDRAFT_141009).
17. Ergosta-5,7,22,24(28)-tetraen-3beta-ol <=> Ergosterol. Ergosterol + NADP+ <=> Ergosta-5,7,22,24(28)-tetraen-3beta-ol + NADPH + H+ (R05641, EC 1.3.1.71). Catalysed by Delta24(24(1))-sterol reductase: HETIRDRAFT_445714.
18. Ergosterol => Vitamin D2. Ergosterol + hn <=> Vitamin D2 (R03677). Non-enzymatic.

## Reaction sequence 2
1. Pyruvate <=> (S)-2-Acetolactate. (S)-2-Acetolactate + CO2 <=> 2 Pyruvate (R00226, EC 2.2.1.6). Catalysed by acetolactate synthase I/II/III large subunit: HETIRDRAFT_471629; acetolactate synthase I/III small subunit: HETIRDRAFT_385602.
2. (S)-2-Acetolactate <=> 3-Hydroxy-3-methyl-2-oxobutanoic acid (R05071, EC 1.1.1.86). Catalysed by ketol-acid reductoisomerase: HETIRDRAFT_408926.
3. 3-Hydroxy-3-methyl-2-oxobutanoic acid <=> (R)-2,3-Dihydroxy-3-methylbutanoate. (R)-2,3-Dihydroxy-3-methylbutanoate + NADP+ <=> 3-Hydroxy-3-methyl-2-oxobutanoic acid + NADPH + H+ (R04440, EC 1.1.1.86). Catalysed by ketol-acid reductoisomerase: HETIRDRAFT_408926.
- Alternative to steps 2-3: (S)-2-Acetolactate => (R)-2,3-Dihydroxy-3-methylbutanoate. (R)-2,3-Dihydroxy-3-methylbutanoate + NADP+ <=> (S)-2-Acetolactate + NADPH + H+ (R04439, EC 1.1.1.86). Catalysed by ketol-acid reductoisomerase: HETIRDRAFT_408926.
4. (R)-2,3-Dihydroxy-3-methylbutanoate <=> 3-Methyl-2-oxobutanoic acid. (R)-2,3-Dihydroxy-3-methylbutanoate <=> 3-Methyl-2-oxobutanoic acid + H2O (R04441, EC 4.2.1.9). Catalysed by dihydroxy-acid dehydratase: HETIRDRAFT_384116, HETIRDRAFT_434768.
5. 3-Methyl-2-oxobutanoic acid <=> L-Valine. L-Valine + 2-Oxoglutarate <=> 3-Methyl-2-oxobutanoic acid + L-Glutamate (R01214, EC 2.6.1.42). Catalysed by branched-chain amino acid aminotransferase: HETIRDRAFT_127040, HETIRDRAFT_479554, HETIRDRAFT_59609.
6. New starting compound: 2-Oxobutanoate <=> (S)-2-Aceto-2-hydroxybutanoate. Pyruvate + 2-Oxobutanoate <=> (S)-2-Aceto-2-hydroxybutanoate + CO2 (R08648, EC 2.2.1.6). Catalysed by acetolactate synthase I/II/III large subunit: HETIRDRAFT_471629; acetolactate synthase I/III small subunit: HETIRDRAFT_385602.
7. (S)-2-Aceto-2-hydroxybutanoate <=> (R)-3-Hydroxy-3-methyl-2-oxopentanoate (R05069, EC 1.1.1.86). Catalysed by ketol-acid reductoisomerase: HETIRDRAFT_408926.
8. (R)-3-Hydroxy-3-methyl-2-oxopentanoate <=> (R)-2,3-Dihydroxy-3-methylpentanoate. (R)-2,3-Dihydroxy-3-methylpentanoate + NADP+ <=> (R)-3-Hydroxy-3-methyl-2-oxopentanoate + NADPH + H+ (R05068, EC 1.1.1.86). Catalysed by ketol-acid reductoisomerase: HETIRDRAFT_408926.
9. (R)-2,3-Dihydroxy-3-methylpentanoate <=> (S)-3-Methyl-2-oxopentanoic acid. (R)-2,3-Dihydroxy-3-methylpentanoate <=> (S)-3-Methyl-2-oxopentanoic acid + H2O (R05070, EC 4.2.1.9). Catalysed by dihydroxy-acid dehydratase: HETIRDRAFT_384116, HETIRDRAFT_434768.
10. (S)-3-Methyl-2-oxopentanoic acid <=> L-Isoleucine. L-Isoleucine + 2-Oxoglutarate <=> (S)-3-Methyl-2-oxopentanoic acid + L-Glutamate (R02199, EC 2.6.1.42). Catalysed by branched-chain amino acid aminotransferase: HETIRDRAFT_127040, HETIRDRAFT_479554, HETIRDRAFT_59609.

## Reaction sequence 3
1. 5-Phospho-alpha-D-ribose 1-diphosphate <=> 1-(5-Phospho-D-ribosyl)-ATP. 1-(5-Phospho-D-ribosyl)-ATP + Diphosphate <=> ATP + 5-Phospho-alpha-D-ribose 1-diphosphate (R01071, EC 2.4.2.17). Catalysed by ATP phosphoribosyltransferase: HETIRDRAFT_440239.
2. 1-(5-Phospho-D-ribosyl)-ATP <=> Phosphoribosyl-AMP. 1-(5-Phospho-D-ribosyl)-ATP + H2O <=> Phosphoribosyl-AMP + Diphosphate (R04035, EC 3.6.1.31). Catalysed by phosphoribosyl-ATP pyrophosphohydrolase / phosphoribosyl-AMP cyclohydrolase / histidinol dehydrogenase: HETIRDRAFT_472383.
3. Phosphoribosyl-AMP <=> 5-(5-Phospho-D-ribosylaminoformimino)-1-(5-phosphoribosyl)-imidazole-4-carboxamide. Phosphoribosyl-AMP + H2O <=> 5-(5-Phospho-D-ribosylaminoformimino)-1-(5-phosphoribosyl)-imidazole-4-carboxamide (R04037, EC 3.5.4.19). Catalysed by phosphoribosyl-ATP pyrophosphohydrolase / phosphoribosyl-AMP cyclohydrolase / histidinol dehydrogenase: HETIRDRAFT_472383.
4. 5-(5-Phospho-D-ribosylaminoformimino)-1-(5-phosphoribosyl)-imidazole-4-carboxamide <=> N-(5'-Phospho-D-1'-ribulosylformimino)-5-amino-1-(5''-phospho-D-ribosyl)-4-imidazolecarboxamide (R04640, EC 5.3.1.16). Catalysed by phosphoribosylformimino-5-aminoimidazole carboxamide ribotide isomerase: HETIRDRAFT_381409.
5. N-(5'-Phospho-D-1'-ribulosylformimino)-5-amino-1-(5''-phospho-D-ribosyl)-4-imidazolecarboxamide <=> D-erythro-1-(Imidazol-4-yl)glycerol 3-phosphate. N-(5'-Phospho-D-1'-ribulosylformimino)-5-amino-1-(5''-phospho-D-ribosyl)-4-imidazolecarboxamide + L-Glutamine <=> D-erythro-1-(Imidazol-4-yl)glycerol 3-phosphate + 1-(5'-Phosphoribosyl)-5-amino-4-imidazolecarboxamide + L-Glutamate (R04558, EC 4.3.2.10). Catalysed by imidazole glycerol-phosphate synthase: HETIRDRAFT_306558.
6. D-erythro-1-(Imidazol-4-yl)glycerol 3-phosphate <=> 3-(Imidazol-4-yl)-2-oxopropyl phosphate. D-erythro-1-(Imidazol-4-yl)glycerol 3-phosphate <=> 3-(Imidazol-4-yl)-2-oxopropyl phosphate + H2O (R03457, EC 4.2.1.19). Catalysed by imidazoleglycerol-phosphate dehydratase: HETIRDRAFT_145891.
7. 3-(Imidazol-4-yl)-2-oxopropyl phosphate <=> L-Histidinol phosphate. L-Histidinol phosphate + 2-Oxoglutarate <=> 3-(Imidazol-4-yl)-2-oxopropyl phosphate + L-Glutamate (R03243, EC 2.6.1.9). Catalysed by histidinol-phosphate aminotransferase: HETIRDRAFT_412167.
8. L-Histidinol phosphate <=> L-Histidinol. L-Histidinol phosphate + H2O <=> L-Histidinol + Orthophosphate (R03013, EC 3.1.3.15). Catalysed by histidinol-phosphatase (PHP family): HETIRDRAFT_327332.
9. L-Histidinol <=> L-Histidinal. L-Histidinol + NAD+ <=> L-Histidinal + NADH + H+ (R03012, EC 1.1.1.23). Catalysed by phosphoribosyl-ATP pyrophosphohydrolase / phosphoribosyl-AMP cyclohydrolase / histidinol dehydrogenase: HETIRDRAFT_472383.
10. L-Histidinal <=> L-Histidine. L-Histidinal + H2O + NAD+ <=> L-Histidine + NADH + H+ (R01163, EC 1.1.1.23). Catalysed by phosphoribosyl-ATP pyrophosphohydrolase / phosphoribosyl-AMP cyclohydrolase / histidinol dehydrogenase: HETIRDRAFT_472383.

## Reaction sequence 4
1. Glycine <=> 5-Aminolevulinate. Succinyl-CoA + Glycine <=> 5-Aminolevulinate + CoA + CO2 (R00830, EC 2.3.1.37). Catalysed by 5-aminolevulinate synthase: HETIRDRAFT_381754.
2. 5-Aminolevulinate <=> Porphobilinogen. 2 5-Aminolevulinate <=> Porphobilinogen + 2 H2O (R00036, EC 4.2.1.24). Catalysed by porphobilinogen synthase: HETIRDRAFT_380498.
3. Porphobilinogen <=> Hydroxymethylbilane. 4 Porphobilinogen + H2O <=> Hydroxymethylbilane + 4 Ammonia (R00084, EC 2.5.1.61). Catalysed by hydroxymethylbilane synthase: HETIRDRAFT_457145.
4. Hydroxymethylbilane <=> Uroporphyrinogen III. Hydroxymethylbilane <=> Uroporphyrinogen III + H2O (R03165, EC 4.2.1.75). Catalysed by uroporphyrinogen-III synthase: HETIRDRAFT_322098.
5. Uroporphyrinogen III <=> Coproporphyrinogen III. Uroporphyrinogen III <=> Coproporphyrinogen III + 4 CO2 (R03197, EC 4.1.1.37). Catalysed by uroporphyrinogen decarboxylase: HETIRDRAFT_381980.
6. Coproporphyrinogen III <=> Protoporphyrinogen IX. Coproporphyrinogen III + Oxygen <=> Protoporphyrinogen IX + 2 CO2 + 2 H2O (R03220, EC 1.3.3.3). Catalysed by coproporphyrinogen III oxidase: HETIRDRAFT_409772.
7. Protoporphyrinogen IX <=> Protoporphyrin. Protoporphyrinogen IX + 3 Oxygen <=> Protoporphyrin + 3 Hydrogen peroxide (R03222, EC 1.3.3.4). Catalysed by protoporphyrinogen/coproporphyrinogen III oxidase: HETIRDRAFT_479021.
8. Protoporphyrin <=> Heme. Protoporphyrin + Fe2+ <=> Heme + 2 H+ (R00310, EC 4.98.1.1). Catalysed by protoporphyrin/coproporphyrin ferrochelatase: HETIRDRAFT_385801.

## Reaction sequence 5
1. Phosphoenolpyruvate + D-Erythrose 4-phosphate <=> 2-Dehydro-3-deoxy-D-arabino-heptonate 7-phosphate. Phosphoenolpyruvate + D-Erythrose 4-phosphate + H2O <=> 2-Dehydro-3-deoxy-D-arabino-heptonate 7-phosphate + Orthophosphate (R01826, EC 2.5.1.54). Catalysed by 3-deoxy-7-phosphoheptulonate synthase: HETIRDRAFT_318732, HETIRDRAFT_387717, HETIRDRAFT_428267.
2. 2-Dehydro-3-deoxy-D-arabino-heptonate 7-phosphate <=> 3-Dehydroquinate. 2-Dehydro-3-deoxy-D-arabino-heptonate 7-phosphate <=> 3-Dehydroquinate + Orthophosphate (R03083, EC 4.2.3.4). Catalysed by pentafunctional AROM polypeptide: HETIRDRAFT_331603.
3. 3-Dehydroquinate <=> 3-Dehydroshikimate. 3-Dehydroquinate <=> 3-Dehydroshikimate + H2O (R03084, EC 4.2.1.10). Catalysed by pentafunctional AROM polypeptide: HETIRDRAFT_331603.
4. 3-Dehydroshikimate <=> Shikimate. Shikimate + NADP+ <=> 3-Dehydroshikimate + NADPH + H+ (R02413, EC 1.1.1.25). Catalysed by pentafunctional AROM polypeptide: HETIRDRAFT_331603.
5. Shikimate <=> Shikimate 3-phosphate. ATP + Shikimate <=> ADP + Shikimate 3-phosphate (R02412, EC 2.7.1.71). Catalysed by pentafunctional AROM polypeptide: HETIRDRAFT_331603.
6. Shikimate 3-phosphate <=> 5-O-(1-Carboxyvinyl)-3-phosphoshikimate. Phosphoenolpyruvate + Shikimate 3-phosphate <=> Orthophosphate + 5-O-(1-Carboxyvinyl)-3-phosphoshikimate (R03460, EC 2.5.1.19). Catalysed by pentafunctional AROM polypeptide: HETIRDRAFT_331603.
7. 5-O-(1-Carboxyvinyl)-3-phosphoshikimate <=> Chorismate. 5-O-(1-Carboxyvinyl)-3-phosphoshikimate <=> Chorismate + Orthophosphate (R01714, EC 4.2.3.5). Catalysed by chorismate synthase: HETIRDRAFT_309507.

## Reaction sequence 6
1. Chorismate <=> Anthranilate. Chorismate + Ammonia <=> Anthranilate + Pyruvate + H2O (R00985, EC 4.1.3.27). Catalysed by anthranilate synthase component I: HETIRDRAFT_154513; anthranilate synthase / indole-3-glycerol phosphate synthase / phosphoribosylanthranilate isomerase: HETIRDRAFT_423612. Alternatively: Chorismate + L-Glutamine <=> Anthranilate + Pyruvate + L-Glutamate (R00986, EC 4.1.3.27). Catalysed by anthranilate synthase component I: HETIRDRAFT_154513; anthranilate synthase / indole-3-glycerol phosphate synthase / phosphoribosylanthranilate isomerase: HETIRDRAFT_423612.
2. Anthranilate <=> N-(5-Phospho-D-ribosyl)anthranilate. N-(5-Phospho-D-ribosyl)anthranilate + Diphosphate <=> Anthranilate + 5-Phospho-alpha-D-ribose 1-diphosphate (R01073, EC 2.4.2.18). Catalysed by anthranilate phosphoribosyltransferase: HETIRDRAFT_239495.
3. N-(5-Phospho-D-ribosyl)anthranilate <=> 1-(2-Carboxyphenylamino)-1-deoxy-D-ribulose 5-phosphate (R03509, EC 5.3.1.24). Catalysed by anthranilate synthase / indole-3-glycerol phosphate synthase / phosphoribosylanthranilate isomerase: HETIRDRAFT_423612.
4. 1-(2-Carboxyphenylamino)-1-deoxy-D-ribulose 5-phosphate <=> Indoleglycerol phosphate. 1-(2-Carboxyphenylamino)-1-deoxy-D-ribulose 5-phosphate <=> Indoleglycerol phosphate + CO2 + H2O (R03508, EC 4.1.1.48). Catalysed by anthranilate synthase / indole-3-glycerol phosphate synthase / phosphoribosylanthranilate isomerase: HETIRDRAFT_423612.
5. Indoleglycerol phosphate <=> L-Tryptophan. L-Serine + Indoleglycerol phosphate <=> L-Tryptophan + D-Glyceraldehyde 3-phosphate + H2O (R02722, EC 4.2.1.20). Catalysed by tryptophan synthase: HETIRDRAFT_380406.

## Reaction sequence 7
1. Acetyl-CoA + Oxaloacetate <=> Citrate. Citrate + CoA <=> Acetyl-CoA + H2O + Oxaloacetate (R00351, EC 2.3.3.1, 2.3.3.5). Catalysed by citrate synthase: HETIRDRAFT_157258, HETIRDRAFT_450643; 2-methylcitrate synthase: HETIRDRAFT_414778.
2. Citrate <=> cis-Aconitate. Citrate <=> cis-Aconitate + H2O (R01325, EC 4.2.1.3). Catalysed by aconitate hydratase: HETIRDRAFT_386589.
3. cis-Aconitate <=> Isocitrate. Isocitrate <=> cis-Aconitate + H2O (R01900, EC 4.2.1.3). Catalysed by aconitate hydratase: HETIRDRAFT_386589.
4. Isocitrate <=> Glyoxylate. Isocitrate <=> Succinate + Glyoxylate (R00479, EC 4.1.3.1). Catalysed by isocitrate/methylisocitrate lyase: ICL2 (HETIRDRAFT_58807), ICL3 (HETIRDRAFT_65122).
5. Acetyl-CoA + Glyoxylate <=> (S)-Malate. (S)-Malate + CoA <=> Acetyl-CoA + H2O + Glyoxylate (R00472, EC 2.3.3.9). Catalysed by malate synthase: HETIRDRAFT_427649.
6. (S)-Malate <=> Oxaloacetate. (S)-Malate + NAD+ <=> Oxaloacetate + NADH + H+ (R00342, EC 1.1.1.37). Catalysed by malate dehydrogenase: MDH1 (HETIRDRAFT_146994), MDH2 (HETIRDRAFT_155703).

## Reaction sequence 8
1. L-Aspartate <=> 4-Phospho-L-aspartate. ATP + L-Aspartate <=> ADP + 4-Phospho-L-aspartate (R00480, EC 2.7.2.4). Catalysed by aspartate kinase: HETIRDRAFT_481226.
2. 4-Phospho-L-aspartate <=> L-Aspartate 4-semialdehyde. L-Aspartate 4-semialdehyde + Orthophosphate + NADP+ <=> 4-Phospho-L-aspartate + NADPH + H+ (R02291, EC 1.2.1.11). Catalysed by aspartate-semialdehyde dehydrogenase: HETIRDRAFT_155091.
3. L-Aspartate 4-semialdehyde <=> L-Homoserine. L-Homoserine + NAD+ <=> L-Aspartate 4-semialdehyde + NADH + H+ (R01773, EC 1.1.1.3). Catalysed by homoserine dehydrogenase: HETIRDRAFT_148757. Alternatively: L-Homoserine + NADP+ <=> L-Aspartate 4-semialdehyde + NADPH + H+ (R01775, EC 1.1.1.3). Catalysed by homoserine dehydrogenase: HETIRDRAFT_148757.
4. L-Homoserine <=> O-Phospho-L-homoserine. ATP + L-Homoserine <=> ADP + O-Phospho-L-homoserine (R01771, EC 2.7.1.39). Catalysed by homoserine kinase: HETIRDRAFT_239849.
5. O-Phospho-L-homoserine <=> L-Threonine. O-Phospho-L-homoserine + H2O <=> L-Threonine + Orthophosphate (R01466, EC 4.2.3.1). Catalysed by threonine synthase: HETIRDRAFT_388853.

## Reaction sequence 9
1. 3-Methyl-2-oxobutanoic acid + Acetyl-CoA <=> alpha-Isopropylmalate. alpha-Isopropylmalate + CoA <=> Acetyl-CoA + 3-Methyl-2-oxobutanoic acid + H2O (R01213, EC 2.3.3.13). Catalysed by 2-isopropylmalate synthase: HETIRDRAFT_436065, HETIRDRAFT_457637.
2. alpha-Isopropylmalate <=> (2R,3S)-3-Isopropylmalate. alpha-Isopropylmalate <=> 2-Isopropylmaleate + H2O (R03968, EC 4.2.1.33). Catalysed by 3-isopropylmalate dehydratase: HETIRDRAFT_62958. Then: (2R,3S)-3-Isopropylmalate <=> 2-Isopropylmaleate + H2O (R04001, EC 4.2.1.33). Catalysed by 3-isopropylmalate dehydratase: HETIRDRAFT_62958.
3. (2R,3S)-3-Isopropylmalate => 4-Methyl-2-oxopentanoate. (2R,3S)-3-Isopropylmalate + NAD+ <=> (2S)-2-Isopropyl-3-oxosuccinate + NADH + H+ (R04426, EC 1.1.1.85). Catalysed by 3-isopropylmalate dehydrogenase: HETIRDRAFT_449708. Then: 4-Methyl-2-oxopentanoate + CO2 <=> (2S)-2-Isopropyl-3-oxosuccinate (R01652). Non-enzymatic.

## Reaction sequence 10
1. Dimethylallyl diphosphate + Isopentenyl diphosphate <=> Geranyl diphosphate. Dimethylallyl diphosphate + Isopentenyl diphosphate <=> Diphosphate + Geranyl diphosphate (R01658, EC 2.5.1.1). Catalysed by farnesyl diphosphate synthase: HETIRDRAFT_126754, HETIRDRAFT_389280, HETIRDRAFT_442424; geranylgeranyl diphosphate synthase, type III: HETIRDRAFT_331862.
2. Geranyl diphosphate + Isopentenyl diphosphate <=> trans,trans-Farnesyl diphosphate. Geranyl diphosphate + Isopentenyl diphosphate <=> Diphosphate + trans,trans-Farnesyl diphosphate (R02003, EC 2.5.1.10). Catalysed by farnesyl diphosphate synthase: HETIRDRAFT_126754, HETIRDRAFT_389280, HETIRDRAFT_442424; geranylgeranyl diphosphate synthase, type III: HETIRDRAFT_331862.
3. trans,trans-Farnesyl diphosphate + Isopentenyl diphosphate <=> Geranylgeranyl diphosphate. trans,trans-Farnesyl diphosphate + Isopentenyl diphosphate <=> Diphosphate + Geranylgeranyl diphosphate (R02061, EC 2.5.1.29). Catalysed by geranylgeranyl diphosphate synthase, type III: HETIRDRAFT_331862.

## Reaction sequence 11 (genes listed for only part of it)
1. D-Ribulose 1,5-bisphosphate <=> 2-Phosphoglycolate + 3-Phospho-D-glycerate. Reaction R03140.
2. 2-Phosphoglycolate <=> Glycolate. Reaction R01334.
3. Glycolate + Oxygen <=> Glyoxylate + Hydrogen peroxide. Reaction R00475.
4. Hydrogen peroxide <=> Oxygen. 2 Hydrogen peroxide <=> Oxygen + 2 H2O (R00009, EC 1.11.1.6). Catalysed by catalase: HETIRDRAFT_148857, HETIRDRAFT_41330, HETIRDRAFT_64639.
5. From the product of step 3: Glyoxylate + L-Glutamate <=> 2-Oxoglutarate + Glycine. Glycine + 2-Oxoglutarate <=> Glyoxylate + L-Glutamate (R00372, EC 2.6.1.44). Catalysed by alanine-glyoxylate transaminase / serine-glyoxylate transaminase / serine-pyruvate transaminase: AGT1 (HETIRDRAFT_142962).
- Alternative to step 5: Glyoxylate => Glycine. L-Alanine + Glyoxylate <=> Pyruvate + Glycine (R00369, EC 2.6.1.44). Catalysed by alanine-glyoxylate transaminase / serine-glyoxylate transaminase / serine-pyruvate transaminase: AGT1.
6. Glycine <=> L-Serine. 5,10-Methylenetetrahydrofolate + Glycine + H2O <=> Tetrahydrofolate + L-Serine (R00945, EC 2.1.2.1). Catalysed by glycine hydroxymethyltransferase: HETIRDRAFT_442258.
7. L-Serine + Glyoxylate <=> Hydroxypyruvate + Glycine (R00588, EC 2.6.1.45). Catalysed by alanine-glyoxylate transaminase / serine-glyoxylate transaminase / serine-pyruvate transaminase: AGT1.
8. Hydroxypyruvate <=> D-Glycerate. D-Glycerate + NAD+ <=> Hydroxypyruvate + NADH + H+ (R01388, EC 1.1.1.26, 1.1.1.81). Catalysed by glyoxylate reductase: HETIRDRAFT_482706; glyoxylate/hydroxypyruvate reductase: HETIRDRAFT_422416. Alternatively: D-Glycerate + NADP+ <=> Hydroxypyruvate + NADPH + H+ (R01392, EC 1.1.1.79, 1.1.1.81). Catalysed by glyoxylate/hydroxypyruvate reductase: HETIRDRAFT_422416.
9. D-Glycerate <=> 3-Phospho-D-glycerate. ATP + D-Glycerate <=> ADP + 3-Phospho-D-glycerate (R01514, EC 2.7.1.31). Catalysed by D-glycerate 3-kinase: HETIRDRAFT_14326.
10. From the product of step 7: Glycine <=> Ammonia. Glycine + Tetrahydrofolate + NAD+ <=> 5,10-Methylenetetrahydrofolate + Ammonia + CO2 + NADH + H+ (R01221, EC 1.4.1.27). Catalysed by glycine cleavage system P protein (glycine dehydrogenase): HETIRDRAFT_305989; dihydrolipoyl dehydrogenase: HETIRDRAFT_440676; glycine cleavage system T protein (aminomethyltransferase): HETIRDRAFT_103954; glycine cleavage system H protein: HETIRDRAFT_308461.

## Reaction sequence 12 (genes listed for only part of it)
1. GTP <=> 2,5-Diamino-6-(5-phospho-D-ribosylamino)pyrimidin-4(3H)-one. GTP + 4 H2O <=> Formate + 2,5-Diamino-6-(5-phospho-D-ribosylamino)pyrimidin-4(3H)-one + 2 Orthophosphate (R00425, EC 3.5.4.25). Catalysed by GTP cyclohydrolase II: HETIRDRAFT_62852.
2. 2,5-Diamino-6-(5-phospho-D-ribosylamino)pyrimidin-4(3H)-one <=> 5-Amino-6-(5'-phosphoribosylamino)uracil. Reaction R03459.
3. 5-Amino-6-(5'-phosphoribosylamino)uracil <=> 5-Amino-6-(5'-phospho-D-ribitylamino)uracil. Reaction R03458.
4. 5-Amino-6-(5'-phospho-D-ribitylamino)uracil <=> 5-Amino-6-(1-D-ribitylamino)uracil. Reaction R07280.
5. New starting compound: D-Ribulose 5-phosphate <=> L-3,4-Dihydroxybutan-2-one 4-phosphate. D-Ribulose 5-phosphate <=> L-3,4-Dihydroxybutan-2-one 4-phosphate + Formate (R07281, EC 4.1.99.12). Catalysed by 3,4-dihydroxy 2-butanone 4-phosphate synthase: HETIRDRAFT_387644.
6. 5-Amino-6-(1-D-ribitylamino)uracil + L-3,4-Dihydroxybutan-2-one 4-phosphate <=> 6,7-Dimethyl-8-(D-ribityl)lumazine. 5-Amino-6-(1-D-ribitylamino)uracil + L-3,4-Dihydroxybutan-2-one 4-phosphate <=> 6,7-Dimethyl-8-(D-ribityl)lumazine + 2 H2O + Orthophosphate (R04457, EC 2.5.1.78). Catalysed by 6,7-dimethyl-8-ribityllumazine synthase: HETIRDRAFT_60144.
7. 6,7-Dimethyl-8-(D-ribityl)lumazine <=> Riboflavin. 2 6,7-Dimethyl-8-(D-ribityl)lumazine <=> Riboflavin + 5-Amino-6-(1-D-ribitylamino)uracil (R00066, EC 2.5.1.9). Catalysed by riboflavin synthase: HETIRDRAFT_447731.
8. Riboflavin <=> FMN. ATP + Riboflavin <=> ADP + FMN (R00549, EC 2.7.1.26). Catalysed by riboflavin kinase: HETIRDRAFT_415995.
9. FMN <=> FAD. ATP + FMN <=> Diphosphate + FAD (R00161, EC 2.7.7.2). Catalysed by FAD synthetase: HETIRDRAFT_421399.

## Reaction sequence 13 (genes listed for only part of it)
1. Acetyl-CoA <=> Acetoacetyl-CoA. 2 Acetyl-CoA <=> CoA + Acetoacetyl-CoA (R00238, EC 2.3.1.16, 2.3.1.9). Catalysed by acetyl-CoA C-acetyltransferase: HETIRDRAFT_408465; acetyl-CoA acyltransferase 1: HETIRDRAFT_431648, HETIRDRAFT_441328, HETIRDRAFT_468663.
2. Acetoacetyl-CoA + Acetyl-CoA <=> (S)-3-Hydroxy-3-methylglutaryl-CoA. (S)-3-Hydroxy-3-methylglutaryl-CoA + CoA <=> Acetyl-CoA + H2O + Acetoacetyl-CoA (R01978, EC 2.3.3.10). Catalysed by hydroxymethylglutaryl-CoA synthase: HETIRDRAFT_435998.
3. (S)-3-Hydroxy-3-methylglutaryl-CoA <=> (R)-Mevalonate. (R)-Mevalonate + CoA + 2 NADP+ <=> (S)-3-Hydroxy-3-methylglutaryl-CoA + 2 NADPH + 2 H+ (R02082, EC 1.1.1.34). Catalysed by hydroxymethylglutaryl-CoA reductase (NADPH): HETIRDRAFT_461040.
4. (R)-Mevalonate <=> (R)-5-Phosphomevalonate. Reaction R02245.
5. (R)-5-Phosphomevalonate <=> (R)-5-Diphosphomevalonate. ATP + (R)-5-Phosphomevalonate <=> ADP + (R)-5-Diphosphomevalonate (R03245, EC 2.7.4.2). Catalysed by phosphomevalonate kinase: HETIRDRAFT_459322.
6. (R)-5-Diphosphomevalonate <=> Isopentenyl diphosphate. ATP + (R)-5-Diphosphomevalonate <=> ADP + Orthophosphate + Isopentenyl diphosphate + CO2 (R01121, EC 4.1.1.33). Catalysed by diphosphomevalonate decarboxylase: HETIRDRAFT_440521.
7. Isopentenyl diphosphate <=> Dimethylallyl diphosphate (R01123, EC 5.3.3.2). Catalysed by isopentenyl-diphosphate Delta-isomerase: HETIRDRAFT_31013, HETIRDRAFT_407920.

## Reaction sequence 14 (genes listed for only part of it)
1. L-Glutamyl-tRNA(Glu) <=> (S)-4-Amino-5-oxopentanoate. Reaction R04109.
2. (S)-4-Amino-5-oxopentanoate <=> 5-Aminolevulinate. Reaction R02272.
3. 5-Aminolevulinate <=> Porphobilinogen. Reaction R00036 (HETIRDRAFT_380498), as in step 2 of reaction sequence 4.
4. Porphobilinogen <=> Hydroxymethylbilane. Reaction R00084 (HETIRDRAFT_457145), as in step 3 of reaction sequence 4.
5. Hydroxymethylbilane <=> Uroporphyrinogen III. Reaction R03165 (HETIRDRAFT_322098), as in step 4 of reaction sequence 4.
6. Uroporphyrinogen III <=> Precorrin 2. 2 S-Adenosyl-L-methionine + Uroporphyrinogen III <=> 2 S-Adenosyl-L-homocysteine + Precorrin 2 (R03194, EC 2.1.1.107). Catalysed by uroporphyrin-III C-methyltransferase: HETIRDRAFT_58642.
7. Precorrin 2 <=> Sirohydrochlorin. Precorrin 2 + NAD+ <=> Sirohydrochlorin + NADH + H+ (R03947, EC 1.3.1.76). Catalysed by precorrin-2 dehydrogenase / sirohydrochlorin ferrochelatase: HETIRDRAFT_379742.
8. Sirohydrochlorin <=> Siroheme. Siroheme + 2 H+ <=> Fe2+ + Sirohydrochlorin (R02864, EC 4.99.1.4). Catalysed by precorrin-2 dehydrogenase / sirohydrochlorin ferrochelatase: HETIRDRAFT_379742.

## Reaction sequence 15
1. L-Valine <=> 3-Methyl-2-oxobutanoic acid. Reaction R01214 (HETIRDRAFT_127040, HETIRDRAFT_479554, HETIRDRAFT_59609), as in step 5 of reaction sequence 2.
2. 3-Methyl-2-oxobutanoic acid <=> 2-Dehydropantoate. 5,10-Methylenetetrahydrofolate + 3-Methyl-2-oxobutanoic acid + H2O <=> Tetrahydrofolate + 2-Dehydropantoate (R01226, EC 2.1.2.11). Catalysed by 3-methyl-2-oxobutanoate hydroxymethyltransferase: HETIRDRAFT_127140.
3. 2-Dehydropantoate <=> (R)-Pantoate. (R)-Pantoate + NADP+ <=> 2-Dehydropantoate + NADPH + H+ (R02472, EC 1.1.1.169). Catalysed by 2-dehydropantoate 2-reductase: HETIRDRAFT_150945, HETIRDRAFT_181199, HETIRDRAFT_447625.
4. New starting compound: L-Aspartate <=> beta-Alanine. L-Aspartate <=> beta-Alanine + CO2 (R00489, EC 4.1.1.15). Catalysed by glutamate decarboxylase: HETIRDRAFT_35909, HETIRDRAFT_60818.
5. (R)-Pantoate + beta-Alanine <=> Pantothenate. ATP + (R)-Pantoate + beta-Alanine <=> AMP + Diphosphate + Pantothenate (R02473, EC 6.3.2.1). Catalysed by pantoate--beta-alanine ligase: HETIRDRAFT_240083.

## Reaction sequence 16 (genes listed for only part of it)
1. Ammonia <=> L-Glutamine. ATP + L-Glutamate + Ammonia <=> ADP + Orthophosphate + L-Glutamine (R00253, EC 6.3.1.2). Catalysed by glutamine synthetase: HETIRDRAFT_380170, HETIRDRAFT_381300.
2. L-Glutamine <=> Carbamoyl phosphate. 2 ATP + L-Glutamine + HCO3- + H2O <=> 2 ADP + Orthophosphate + L-Glutamate + Carbamoyl phosphate (R00575, EC 6.3.5.5). Catalysed by carbamoyl-phosphate synthase large subunit: HETIRDRAFT_157690; carbamoyl-phosphate synthase small subunit: HETIRDRAFT_385108; carbamoyl-phosphate synthase / aspartate carbamoyltransferase: HETIRDRAFT_53393.
3. Carbamoyl phosphate <=> L-Citrulline. Carbamoyl phosphate + L-Ornithine <=> Orthophosphate + L-Citrulline (R01398, EC 2.1.3.3). Catalysed by ornithine carbamoyltransferase: HETIRDRAFT_52953.
4. L-Citrulline <=> N-(L-Arginino)succinate. ATP + L-Citrulline + L-Aspartate <=> AMP + Diphosphate + N-(L-Arginino)succinate (R01954, EC 6.3.4.5). Catalysed by argininosuccinate synthase: HETIRDRAFT_323323.
5. N-(L-Arginino)succinate <=> L-Arginine. N-(L-Arginino)succinate <=> Fumarate + L-Arginine (R01086, EC 4.3.2.1). Catalysed by argininosuccinate lyase: HETIRDRAFT_407662.
6. L-Arginine <=> CO2 + Ammonia. Reaction R13308.

## Reaction sequence 17 (genes listed for only part of it)
1. Chorismate <=> Prephenate (R01715, EC 5.4.99.5). Catalysed by chorismate mutase: HETIRDRAFT_318397.
2. Prephenate <=> Phenylpyruvate. Reaction R01373.
3. Phenylpyruvate <=> L-Phenylalanine. L-Phenylalanine + 2-Oxoglutarate <=> Phenylpyruvate + L-Glutamate (R00694, EC 2.6.1.1, 2.6.1.5, 2.6.1.57, 2.6.1.9). Catalysed by histidinol-phosphate aminotransferase: HETIRDRAFT_412167; aromatic amino acid aminotransferase I / 2-aminoadipate transaminase: HETIRDRAFT_380789; aspartate aminotransferase, cytoplasmic: HETIRDRAFT_414741; aspartate aminotransferase, mitochondrial: HETIRDRAFT_437828.

Name of this pathway: Biosynthesis of secondary metabolites - Heterobasidion irregulare
KEGG pathway hir01110
Class: Pathway map
